1343.68 (emmamglass/ProbioticsAndWomensHealth): Pentose phosphate pathway
Organism: Streptococcus vestibularis
12 reactions and 15 genes.
The model file names no subsystems; reactions are grouped by the subsystem or pathway that their identifiers have in BiGG, VMH, KEGG or MetaCyc, so a group may be only a fragment of its pathway.
Gene identifiers with a prefix, such as mbj:KQ51_01759, appear to be sequence matches in KEGG and can belong to other species.

reaction | equation | compartment | EC | gene rule | PMID
Ribokinase | D-Ribose + ATP <-> ribose-5-phosphate + ADP + H+ | cytosol | 2.7.1.15 | mbj:KQ51_01759 or sera:Ser39006_000710 | -
5-phosphoribose isomerase | ribose-5-phosphate <-> D-Ribulose5-phosphate | cytosol | 5.3.1.6 | stc:str1121 | -
Erythrose-4-Phosphate Epimerase | D-Ribulose5-phosphate <-> D-Xylulose5-phosphate | cytosol | 5.1.3.1 | strs:SSAL8618_09140 | -
Transketolase | D-Xylulose5-phosphate + alpha-D-Ribose 5-phosphate <-> Sedoheptulose7-phosphate + Glyceraldehyde3-phosphate | cytosol | 2.2.1.1 | stn:STND_0301 or apv:Apar_0129 | -
D-Fructose 6-phosphate:D-glyceraldehyde-3-phosphate glycolaldehyde transferase | D-Xylulose5-phosphate + D-Erythrose4-phosphate <-> Glyceraldehyde3-phosphate + 6-O-phosphonato-beta-D-fructofuranose | cytosol | 2.2.1.1 | stn:STND_0301 or apv:Apar_0129 | -
2-Deoxy-D-Ribose-5-Phosphate Acetaldehyde-Lyase (D-Glyceraldehyde-3-Phosphate-Forming) | deoxyribose-5-phosphate <-> Acetaldehyde + Glyceraldehyde3-phosphate | cytosol | 4.1.2.4 | seqi:A6J79_08820 | -
Phosphogluconate Dehydrogenase (Decarboxylating) | 6-Phospho-D-gluconate + NADP <-> NADPH + CO2 + D-Ribulose5-phosphate | cytosol | 1.1.1.351, 1.1.1.44 | snu:SPNA45_01674 | -
5-phosphoribose pyrophosphorylase | ATP + ribose-5-phosphate <-> AMP + H+ + PRPP | cytosol | 2.7.6.1 | ssr:SALIVB_0037 or stf:Ssal_00616 | -
Phosphoglucomutase | Ribose 1-phosphate <-> alpha-D-Ribose 5-phosphate | cytosol | 5.4.2.2, 5.4.2.7 | stw:Y1U_C0807 or seqi:A6J79_08875 or salx:SALLE_v1c03860 | -
2-Deoxy-D-ribose 1-phosphate 1,5-phosphomutase | deoxyribose-1-phosphate <-> deoxyribose-5-phosphate | cytosol | 5.4.2.7 | stw:Y1U_C0807 | -
Deoxyribokinase | deoxyribose-5-phosphate + ADP + H+ <-> Thyminose + ATP | cytosol | 2.7.1.15 | mbj:KQ51_01759 or sera:Ser39006_000710 | -
ATP:(R)-glycerate 2-phosphotransferase | Glycerate + ATP <-> ADP + H+ + 2-Phospho-D-glycerate | cytosol | 2.7.1.-, 2.7.1.165, 2.7.1.31 | ssah:HSISS4_00549 or caer:CSV91_07250 | -